Alanine, aspartate and glutamate metabolism in Bifidobacterium animalis subsp. lactis (strain V9)
Subsystem of Path2Models BMID000000140415, a genome-scale metabolic model of Bifidobacterium animalis subsp. lactis (strain V9). It holds 21 reactions and 19 genes.
The model assigns no subsystems; reactions are grouped by the KEGG pathway of their KEGG reaction, so a group may be only a fragment of its pathway. Arrows are two-way because the pipeline did not curate directions.

1. 5-phosphoribosylamine:diphosphate phospho-alpha-D-ribosyltransferase (glutamate-amidating), EC 2.4.2.14
   H2O + L-glutamine zwitterion + 5-phosphoribosyl diphosphate <-> diphosphate(3-) + 5-phosphonato-D-ribosylaminium(1-) + L-glutamate  (intracellular)
   Genes: BalV_0574

2. hydrogen-carbonate:L-glutamine amido-ligase (ADP-forming, carbamate-phosphorylating), EC 6.3.5.5
   H2O + 2 ATP + L-glutamine zwitterion + bicarbonate <-> 2 H(+) + carbamoyl phosphate(2-) + 2 ADP + L-glutamate + phosphate  (intracellular)
   Genes: BalV_0602 or BalV_0603

3. carbamoyl-phosphate:L-aspartate carbamoyltransferase, EC 2.1.3.2
   H(+) + N-carbamoyl-L-aspartate(2-) + phosphate <-> carbamoyl phosphate(2-) + L-aspartate(1-)  (intracellular)
   Genes: BalV_0845 or BalV_0846

4. IMP:L-aspartate ligase (GDP-forming), EC 6.3.4.4
   H(+) + IMP(2-) + L-aspartate(1-) + GTP <-> 2 H(+) + GDP(2-) + N(6)-(1,2-dicarboxylatoethyl)-AMP(4-) + phosphate  (intracellular)
   Genes: BalV_0125

5. N6-(1,2-dicarboxyethyl)AMP AMP-lyase (fumarate-forming), EC 4.3.2.2
   AMP + fumarate(2-) <-> N(6)-(1,2-dicarboxylatoethyl)-AMP(4-)  (intracellular)
   Genes: BalV_0621

6. L-Aspartate:2-oxoglutarate aminotransferase, EC 2.6.1.1
   oxaloacetate + L-glutamate <-> 2-oxoglutarate + L-aspartate(1-)  (intracellular)
   Genes: BalV_0248 or BalV_0813

7. L-Alanine:2-oxoglutarate aminotransferase, EC 2.6.1.2
   pyruvate + L-glutamate <-> 2-oxoglutarate + L-alanine zwitterion  (intracellular)
   Genes: BalV_0813 or BalV_0248

8. L-Glutamate:NADP+ oxidoreductase (transaminating), EC 1.4.1.13
   H(+) + 2-oxoglutarate + L-glutamine zwitterion + NADPH <-> NADP(+) + 2 L-glutamate  (intracellular)
   Genes: BalV_0857 or BalV_0858 or BalV_0010 or BalV_0248

9. L-glutamate:NAD+ oxidoreductase (transaminating), EC 1.4.1.14
   H(+) + NADH(2-) + 2-oxoglutarate + L-glutamine zwitterion <-> NAD(+) + 2 L-glutamate  (intracellular)
   Genes: BalV_0857 or BalV_0858 or BalV_0010 or BalV_0248

10. L-Glutamate:NADP+ oxidoreductase (deaminating), EC 1.4.1.13, 1.4.1.2, 1.4.1.3, 1.4.1.4
   H2O + NADP(+) + L-glutamate <-> H(+) + NH4(+) + 2-oxoglutarate + NADPH  (intracellular)
   Genes: BalV_0010 or BalV_0248 or BalV_0857 or BalV_0858

11. L-glutamate:NAD+ oxidoreductase (deaminating), EC 1.4.1.2, 1.4.1.3, 1.4.1.4
   H2O + NAD(+) + L-glutamate <-> H(+) + NADH(2-) + NH4(+) + 2-oxoglutarate  (intracellular)
   Genes: BalV_0010 or BalV_0248 or BalV_0857 or BalV_0858

12. L-Alanine:NAD+ oxidoreductase (deaminating), EC 1.4.1.1
   H2O + L-alanine zwitterion + NAD(+) <-> H(+) + NADH(2-) + NH4(+) + pyruvate  (intracellular)
   Genes: BalV_0813

13. L-Aspartate ammonia-lyase, EC 3.5.1.38, 4.3.1.1
   NH4(+) + fumarate(2-) <-> L-aspartate(1-)  (intracellular)
   Genes: BalV_0996

14. L-Citrulline:L-aspartate ligase (AMP-forming), EC 6.3.4.5
   H(+) + diphosphate(3-) + AMP + (N(omega)-L-arginino)succinate(1-) <-> L-citrulline zwitterion + ATP + L-aspartate(1-)  (intracellular)
   Genes: BalV_0702

15. L-alanine:oxaloacetate aminotransferase, EC 2.6.1.12
   pyruvate + L-aspartate(1-) <-> L-alanine zwitterion + oxaloacetate  (intracellular)
   Genes: BalV_0813

16. L-Alanine:glyoxylate aminotransferase, EC 2.6.1.44
   pyruvate + glycine <-> L-alanine zwitterion + glyoxylate  (intracellular)
   Genes: BalV_0813

17. L-aspartate:L-glutamine amido-ligase (AMP-forming), EC 6.3.5.4
   H2O + ATP + L-glutamine zwitterion + L-aspartate(1-) <-> H(+) + diphosphate(3-) + AMP + L-asparagine zwitterion + L-glutamate  (intracellular)
   Genes: BalV_0857 or BalV_0858

18. L-Glutamate:ammonia ligase (ADP-forming), EC 6.3.1.2
   H(+) + L-glutamine zwitterion + ADP + phosphate <-> NH4(+) + ATP + L-glutamate  (intracellular)
   Genes: BalV_0675 or BalV_1182

19. L-glutamine:D-fructose-6-phosphate isomerase (deaminating), EC 2.6.1.16
   L-glutamine zwitterion + beta-D-fructofuranose 6-phosphate(2-) <-> 2-ammonio-2-deoxy-D-glucopyranose 6-phosphate(1-) + L-glutamate  (intracellular)
   Genes: BalV_0531 or BalV_1533

20. L-Glutamine amidohydrolase, EC 1.4.1.13, 1.4.7.1, 3.5.1.2, 3.5.1.38, 4.3.3.6, 6.3.5.4, 6.3.5.5
   H2O + L-glutamine zwitterion <-> NH4(+) + L-glutamate  (intracellular)
   Genes: BalV_0675 or BalV_1182

21. 2-(Nomega-L-arginino)succinate arginine-lyase (fumarate-forming), EC 4.3.2.1
   L-argininium(1+) + fumarate(2-) <-> (N(omega)-L-arginino)succinate(1-)  (intracellular)
   Genes: BalV_0703